Nucleotide metabolism - Staphylococcus aureus subsp. aureus Mu50 (MRSA/VISA)
KEGG pathway sav01232
Organism: Staphylococcus aureus subsp. aureus Mu50 (MRSA/VISA) (Prokaryotes > Bacteria > Bacilli > Staphylococcus)
Projected from a reference pathway through KEGG orthologs, so not all of it need apply to this organism.
Class: Pathway map

Deoxyribonucleotide biosynthesis, ADP/GDP/CDP/UDP => dATP/dGTP/dCTP/dUTP (module M00053, complete in this genome)
1. ADP => dADP. dADP + Thioredoxin disulfide + H2O <=> Thioredoxin + ADP (R02017, EC 1.17.4.1). Catalysed by ribonucleoside-diphosphate reductase alpha chain: nrdE (SAV0731); ribonucleoside-diphosphate reductase beta chain: nrdF (SAV0732).
2. dADP <=> dATP. ATP + dADP <=> ADP + dATP (R01137, EC 2.7.4.6). Catalysed by nucleoside-diphosphate kinase: ndk (SAV1469).
3. New starting compound: GDP => dGDP. dGDP + Thioredoxin disulfide + H2O <=> GDP + Thioredoxin (R02019, EC 1.17.4.1). Catalysed by ribonucleoside-diphosphate reductase alpha chain: nrdE; ribonucleoside-diphosphate reductase beta chain: nrdF.
4. dGDP <=> dGTP. ATP + dGDP <=> ADP + dGTP (R01857, EC 2.7.4.6). Catalysed by nucleoside-diphosphate kinase: ndk.
5. New starting compound: CDP => dCDP. dCDP + Thioredoxin disulfide + H2O <=> Thioredoxin + CDP (R02024, EC 1.17.4.1). Catalysed by ribonucleoside-diphosphate reductase alpha chain: nrdE; ribonucleoside-diphosphate reductase beta chain: nrdF.
6. dCDP <=> dCTP. ATP + dCDP <=> ADP + dCTP (R02326, EC 2.7.4.6). Catalysed by nucleoside-diphosphate kinase: ndk.
7. New starting compound: UDP <=> dUDP. dUDP + Thioredoxin disulfide + H2O <=> Thioredoxin + UDP (R02018, EC 1.17.4.1). Catalysed by ribonucleoside-diphosphate reductase alpha chain: nrdE; ribonucleoside-diphosphate reductase beta chain: nrdF.
8. dUDP <=> dUTP. ATP + dUDP <=> ADP + dUTP (R02331, EC 2.7.4.6). Catalysed by nucleoside-diphosphate kinase: ndk.

Pyrimidine deoxyribonucleotide biosynthesis, UDP => dTTP (module M00938, complete in this genome)
1. UDP <=> dUDP. Reaction R02018 (nrdE, nrdF), as in step 7 of module M00053.
2. dUDP <=> dUTP. Reaction R02331 (ndk), as in step 8 of module M00053.
3. dUTP => dUMP. dUTP + H2O <=> dUMP + Diphosphate (R02100, EC 3.6.1.23). Catalysed by dUTP diphosphatase: SAV1974.
4. dUMP => dTMP. dUMP + 5,10-Methylenetetrahydrofolate <=> Dihydrofolate + dTMP (R02101, EC 2.1.1.45). Catalysed by thymidylate synthase: thyA (SAV1427).
5. dTMP => dTDP. ATP + dTMP <=> ADP + dTDP (R02094, EC 2.7.4.9). Catalysed by dTMP kinase: tmk (SAV0482).
6. dTDP <=> dTTP. ATP + dTDP <=> ADP + dTTP (R02093, EC 2.7.4.6). Catalysed by nucleoside-diphosphate kinase: ndk.

Guanine ribonucleotide biosynthesis, IMP => GDP,GTP (module M00050, complete in this genome)
1. IMP => Xanthosine 5'-phosphate. IMP + NAD+ + H2O <=> Xanthosine 5'-phosphate + NADH + H+ (R01130, EC 1.1.1.205). Catalysed by IMP dehydrogenase: guaB (SAV0390).
2. Xanthosine 5'-phosphate => GMP. ATP + Xanthosine 5'-phosphate + Ammonia <=> AMP + Diphosphate + GMP (R01230, EC 6.3.5.2). Catalysed by GMP synthase (glutamine-hydrolysing): guaA (SAV0391). Alternatively: ATP + Xanthosine 5'-phosphate + L-Glutamine + H2O <=> AMP + Diphosphate + GMP + L-Glutamate (R01231, EC 6.3.5.2). Catalysed by GMP synthase (glutamine-hydrolysing): guaA.
3. GMP <=> GDP. ATP + GMP <=> ADP + GDP (R00332, EC 2.7.4.8). Catalysed by guanylate kinase: gmk (SAV1209).
4. GDP <=> GTP. ATP + GDP <=> ADP + GTP (R00330, EC 2.7.4.6). Catalysed by nucleoside-diphosphate kinase: ndk.

Pyrimidine ribonucleotide biosynthesis, UMP => UDP/UTP,CDP/CTP (module M00052, complete in this genome)
1. UMP <=> UDP. ATP + UMP <=> ADP + UDP (R00158, EC 2.7.4.22). Catalysed by uridylate kinase: smbA (SAV1258).
2. UDP <=> UTP. ATP + UDP <=> ADP + UTP (R00156, EC 2.7.4.6). Catalysed by nucleoside-diphosphate kinase: ndk.
3. UTP => CTP. ATP + UTP + Ammonia <=> ADP + Orthophosphate + CTP (R00571, EC 6.3.4.2). Catalysed by CTP synthase: pyrG (SAV2127). Alternatively: ATP + UTP + L-Glutamine + H2O <=> ADP + Orthophosphate + CTP + L-Glutamate (R00573, EC 6.3.4.2). Catalysed by CTP synthase: pyrG.
4. CTP <=> CDP. ATP + CDP <=> ADP + CTP (R00570, EC 2.7.4.6). Catalysed by nucleoside-diphosphate kinase: ndk.

Adenine ribonucleotide biosynthesis, IMP => ADP,ATP (module M00049, complete in this genome)
1. IMP => N6-(1,2-Dicarboxyethyl)-AMP. GTP + IMP + L-Aspartate <=> GDP + Orthophosphate + N6-(1,2-Dicarboxyethyl)-AMP (R01135, EC 6.3.4.4). Catalysed by adenylosuccinate synthase: purA (SAV0017).
2. N6-(1,2-Dicarboxyethyl)-AMP => AMP. N6-(1,2-Dicarboxyethyl)-AMP <=> Fumarate + AMP (R01083, EC 4.3.2.2). Catalysed by adenylosuccinate lyase: purB (SAV1908).
3. AMP <=> ADP. ATP + AMP <=> 2 ADP (R00127, EC 2.7.4.3). Catalysed by adenylate kinase: adk (SAV2229).
4. ADP <=> ATP. ATP + NDP <=> ADP + Nucleoside triphosphate (R00331, EC 2.7.4.6). Catalysed by nucleoside-diphosphate kinase: ndk.

Further reactions
- Adenosine => Inosine. Adenosine + H2O <=> Inosine + Ammonia (R01560, EC 3.5.4.4). Catalysed by purine-nucleoside/S-methyl-5'-thioadenosine phosphorylase / adenosine deaminase: SAV1187.
- Inosine <=> Hypoxanthine. Inosine + Orthophosphate <=> Hypoxanthine + alpha-D-Ribose 1-phosphate (R01863, EC 2.4.2.1). Catalysed by purine-nucleoside phosphorylase: pnp (SAV0136), deoD (SAV2138); purine-nucleoside/S-methyl-5'-thioadenosine phosphorylase / adenosine deaminase: SAV1187.
- Guanosine <=> Guanine. Guanosine + Orthophosphate <=> Guanine + alpha-D-Ribose 1-phosphate (R02147, EC 2.4.2.1). Catalysed by purine-nucleoside phosphorylase: pnp, deoD; purine-nucleoside/S-methyl-5'-thioadenosine phosphorylase / adenosine deaminase: SAV1187.
- Adenine <=> AMP. AMP + Diphosphate <=> Adenine + 5-Phospho-alpha-D-ribose 1-diphosphate (R00190, EC 2.4.2.7). Catalysed by adenine phosphoribosyltransferase: apt (SAV1635).
- Hypoxanthine => IMP. IMP + Diphosphate <=> Hypoxanthine + 5-Phospho-alpha-D-ribose 1-diphosphate (R01132, EC 2.4.2.8). Catalysed by hypoxanthine phosphoribosyltransferase: SAV0510.
- GMP => IMP. IMP + Ammonia + NADP+ <=> GMP + NADPH + H+ (R01134, EC 1.7.1.7). Catalysed by GMP reductase: SAV1337.
- Deoxyguanosine => dGMP. ATP + Deoxyguanosine <=> ADP + dGMP (R01967, EC 2.7.1.113). Catalysed by deoxyguanosine kinase: SAV0557.
- Deoxyguanosine <=> Guanine. Deoxyguanosine + Orthophosphate <=> Guanine + 2-Deoxy-D-ribose 1-phosphate (R01969, EC 2.4.2.1). Catalysed by purine-nucleoside phosphorylase: pnp, deoD.
- Guanine => GMP. GMP + Diphosphate <=> Guanine + 5-Phospho-alpha-D-ribose 1-diphosphate (R01229, EC 2.4.2.22, 2.4.2.8). Catalysed by hypoxanthine phosphoribosyltransferase: SAV0510; xanthine phosphoribosyltransferase: xprT (SAV0388).
- dGMP <=> dGDP. ATP + dGMP <=> ADP + dGDP (R02090, EC 2.7.4.8). Catalysed by guanylate kinase: gmk.
- Uracil => UMP. UMP + Diphosphate <=> Uracil + 5-Phospho-alpha-D-ribose 1-diphosphate (R00966, EC 2.4.2.9). Catalysed by uracil phosphoribosyltransferase: upp (SAV2112); pyrimidine operon attenuation protein / uracil phosphoribosyltransferase: pyrR (SAV1198).
- Uridine => UMP. ATP + Uridine <=> ADP + UMP (R00964, EC 2.7.1.48). Catalysed by uridine kinase: udk (SAV1611).
- Uridine => UMP. GTP + Uridine <=> GDP + UMP (R00968, EC 2.7.1.48). Catalysed by uridine kinase: udk.
- Uridine <=> Uracil. Uridine + Orthophosphate <=> Uracil + alpha-D-Ribose 1-phosphate (R01876, EC 2.4.2.2). Catalysed by pyrimidine-nucleoside phosphorylase: pdp (SAV2136).
- Cytidine => CMP. ATP + Cytidine <=> ADP + CMP (R00513, EC 2.7.1.48). Catalysed by uridine kinase: udk.
- CMP <=> CDP. ATP + CMP <=> ADP + CDP (R00512, EC 2.7.4.25). Catalysed by CMP/dCMP kinase: cmk (SAV1478).
- Cytidine => CMP. GTP + Cytidine <=> GDP + CMP (R00517, EC 2.7.1.48). Catalysed by uridine kinase: udk.
- Cytidine => Uridine. Cytidine + H2O <=> Uridine + Ammonia (R01878, EC 3.5.4.5). Catalysed by cytidine deaminase: cdd (SAV1568).
- Cytidine <=> Cytosine. Cytidine + Orthophosphate <=> Cytosine + alpha-D-Ribose 1-phosphate (R02296, EC 2.4.2.2). Catalysed by pyrimidine-nucleoside phosphorylase: pdp.
- dCMP => dUMP. dCMP + H2O <=> dUMP + Ammonia (R01663, EC 3.5.4.12). Catalysed by dCMP deaminase: comEB (SAV1589).
- dUMP => dUDP. ATP + dUMP <=> ADP + dUDP (R02098, EC 2.7.4.9). Catalysed by dTMP kinase: tmk.
- Deoxyuridine => dUMP. ATP + Deoxyuridine <=> ADP + dUMP (R02099, EC 2.7.1.21). Catalysed by thymidine kinase: tdk (SAV2119).
- Deoxycytidine => dCMP. ATP + Deoxycytidine <=> ADP + dCMP (R01666, EC 2.7.1.74). Catalysed by deoxyadenosine/deoxycytidine kinase: SAV0556.
- dCMP <=> dCDP. ATP + dCMP <=> ADP + dCDP (R01665, EC 2.7.4.25). Catalysed by CMP/dCMP kinase: cmk.
- Deoxycytidine => Deoxyuridine. Deoxycytidine + H2O <=> Deoxyuridine + Ammonia (R02485, EC 3.5.4.5). Catalysed by cytidine deaminase: cdd.
- Thymidine => dTMP. ATP + Thymidine <=> ADP + dTMP (R01567, EC 2.7.1.21). Catalysed by thymidine kinase: tdk.
- Thymidine <=> Thymine. Thymidine + Orthophosphate <=> Thymine + 2-Deoxy-D-ribose 1-phosphate (R01570, EC 2.4.2.2). Catalysed by pyrimidine-nucleoside phosphorylase: pdp.
- Adenosine <=> Adenine. Adenosine + Orthophosphate <=> Adenine + alpha-D-Ribose 1-phosphate (R01561, EC 2.4.2.1). Catalysed by purine-nucleoside phosphorylase: pnp, deoD; purine-nucleoside/S-methyl-5'-thioadenosine phosphorylase / adenosine deaminase: SAV1187.
- Xanthine => Xanthosine 5'-phosphate. Xanthosine 5'-phosphate + Diphosphate <=> Xanthine + 5-Phospho-alpha-D-ribose 1-diphosphate (R02142, EC 2.4.2.22, 2.4.2.8). Catalysed by hypoxanthine phosphoribosyltransferase: SAV0510; xanthine phosphoribosyltransferase: xprT.
- Xanthosine <=> Xanthine. Xanthosine + Orthophosphate <=> Xanthine + alpha-D-Ribose 1-phosphate (R02297, EC 2.4.2.1). Catalysed by purine-nucleoside phosphorylase: pnp, deoD.
- ATP => dATP. ATP + Formate <=> dATP + CO2 + H2O (R11634, EC 1.1.98.6). Catalysed by ribonucleoside-triphosphate reductase (formate): nrdD (SAV2617).
- GTP => dGTP. GTP + Formate <=> dGTP + CO2 + H2O (R11633, EC 1.1.98.6). Catalysed by ribonucleoside-triphosphate reductase (formate): nrdD.
- UTP => dUTP. UTP + Formate <=> dUTP + CO2 + H2O (R11635, EC 1.1.98.6). Catalysed by ribonucleoside-triphosphate reductase (formate): nrdD.
- CTP => dCTP. CTP + Formate <=> dCTP + CO2 + H2O (R11636, EC 1.1.98.6). Catalysed by ribonucleoside-triphosphate reductase (formate): nrdD.
- XTP => Xanthosine 5'-phosphate. XTP + H2O <=> Xanthosine 5'-phosphate + Diphosphate (R02720, EC 3.6.1.66). Catalysed by XTP/dITP diphosphohydrolase: SAV1152.
- dIDP <=> dITP. ATP + dIDP <=> ADP + dITP (R03530, EC 2.7.4.6). Catalysed by nucleoside-diphosphate kinase: ndk.
- dITP => 2'-Deoxyinosine 5'-phosphate. dITP + H2O <=> 2'-Deoxyinosine 5'-phosphate + Diphosphate (R03531, EC 3.6.1.66). Catalysed by XTP/dITP diphosphohydrolase: SAV1152.
- Deoxyinosine <=> Hypoxanthine. Deoxyinosine + Orthophosphate <=> Hypoxanthine + 2-Deoxy-D-ribose 1-phosphate (R02748, EC 2.4.2.1). Catalysed by purine-nucleoside phosphorylase: pnp, deoD.
- IDP <=> ITP. ATP + IDP <=> ADP + ITP (R00722, EC 2.7.4.6). Catalysed by nucleoside-diphosphate kinase: ndk.
- dAMP <=> dADP. ATP + dAMP <=> ADP + dADP (R01547, EC 2.7.4.3). Catalysed by adenylate kinase: adk.
- Deoxyadenosine => dAMP. ATP + Deoxyadenosine <=> ADP + dAMP (R02089, EC 2.7.1.76). Catalysed by deoxyadenosine/deoxycytidine kinase: SAV0556.
- Deoxyadenosine <=> Adenine. Deoxyadenosine + Orthophosphate <=> Adenine + 2-Deoxy-D-ribose 1-phosphate (R02557, EC 2.4.2.1). Catalysed by purine-nucleoside phosphorylase: pnp, deoD.

Modules complete in this genome
- Adenine ribonucleotide biosynthesis, IMP => ADP,ATP (M00049)
- Guanine ribonucleotide biosynthesis, IMP => GDP,GTP (M00050)
- Pyrimidine ribonucleotide biosynthesis, UMP => UDP/UTP,CDP/CTP (M00052)
- Deoxyribonucleotide biosynthesis, ADP/GDP/CDP/UDP => dATP/dGTP/dCTP/dUTP (M00053)
- Pyrimidine deoxyribonucleotide biosynthesis, UDP => dTTP (M00938)
